# Cardiolipin Biosynthesis CL(20:5(5Z,8Z,11Z,14Z,17Z)/16:1(9Z)/18:1(9Z)/20:3(11Z,14Z,17Z)) (SMP0689288)

Organism: Rattus norvegicus
Category: Metabolite Pathway / Metabolic

## Description
Cardiolipin (CL) is an important component of the inner mitochondrial membrane where it constitutes about 20% of the total lipid composition. It is essential for the optimal function of numerous enzymes that are involved in mitochondrial energy metabolism (Wikipedia). Cardiolipin biosynthesis occurs mainly in the mitochondria, but there also exists an alternative synthesis route for CDP-diacylglycerol that takes place in the endoplasmic reticulum. This second route may supplement this pathway. All membrane-localized enzymes are coloured dark green in the image. First, dihydroxyacetone phosphate (or glycerone phosphate) from glycolysis is used by the cytosolic enzyme glycerol-3-phosphate dehydrogenase [NAD(+)] to synthesize sn-glycerol 3-phosphate. Second, the mitochondrial outer membrane enzyme glycerol-3-phosphate acyltransferase esterifies an acyl-group to the sn-1 position of sn-glycerol 3-phosphate to form 1-acyl-sn-glycerol 3-phosphate (lysophosphatidic acid or LPA). Third, the enzyme 1-acyl-sn-glycerol-3-phosphate acyltransferase converts LPA into phosphatidic acid (PA or 1,2-diacyl-sn-glycerol 3-phosphate) by esterifying an acyl-group to the sn-2 position of the glycerol backbone. PA is then transferred to the inner mitochondrial membrane to continue cardiolipin synthesis. Fourth, magnesium-dependent phosphatidate cytidylyltransferase catalyzes the conversion of PA into CDP-diacylglycerol. Fifth, CDP-diacylglycerol--glycerol-3-phosphate 3-phosphatidyltransferase synthesizes phosphatidylglycerophosphate (PGP). Sixth, phosphatidylglycerophosphatase and protein-tyrosine phosphatase dephosphorylates PGP to form phosphatidylglycerol (PG). Last, cardiolipin synthase catalyzes the synthesis of cardiolipin by transferring a phosphatidyl group from a second CDP-diacylglycerol to PG. It requires a divalent metal cation cofactor.

## References
PMID 15057822, PMID 22673903, PMID 15489334, PMID 15632090